Pathway: Exopolysaccharide biosynthesis - Vibrio sp. BS-M-Sm-2
KEGG pathway vibr00543
Organism: Vibrio sp. BS-M-Sm-2
Derived from the reference map by orthology, which does not show that the pathway is active here.
Only part of this genome's gene assignments is listed here.
Class: Metabolism > Glycan biosynthesis and metabolism

## Genes
* cysE (ACJ3Y0_07580): serine O-acetyltransferase [K00640; EC 2.3.1.30]
